Organism: Saccharomyces cerevisiae
Category: Metabolite Pathway / Metabolic

## Description
The biosynthesis of cardiolipin (CL) begins in the endoplasmic reticulum. Glycerone phosphate interacts with an NADPH resulting in the release of NADP and glycerol 3-phosphate. Glycerol 3-phosphate reacts with glycerol-3-phosphate O-acyltransferase resulting in the release of 1-acyl-sn-glycerol 3-phosphate (lysophosphatidic acid or LysoPA). The resulting compound reacts with an acyl-CoA via lysophosphatidate acyltransferase, resulting in the release of a phosphatidic acid (PA or 1,2-diacyl-sn-glycerol 3-phosphate). Phosphatidic acid is transported to the mitochondrial outer membrane. Once in, it gets transported into the mitochondrial inner membrane. The phosphatidic acid reacts with cytidine triphosphate through a phosphatidate cytidyltransferase resulting in the release of a CDP-diacylglycerol (CDP-DG). The resulting compound reacts with a glycerol 3-phosphate through a CDP-diacylglycerol-glycerol-3-phosphate 3-phosphatidyltransferase resulting in the release of cytidine monophosphate and phosphatidylglycerophosphate (PGP). PGP reacts with phosphatidylglycerophosphatase GEP4 resulting in the release of phosphatidylglycerol (PG). PG reacts with a CDP-DG through a cardiolipin synthase resulting in the release of CL and cytidine monophosphate. Cardiolipin remodelling begins with the removal of an acyl chain to form 1-monolysocardiolipin (1-MLCL) via the lipase Cld1p. This is followed by the enzyme Taz1p transferring an acyl chain from a phospholipid (e.g. phosphatidylcholine) to reform cardiolipin.

## Reactions
1. Hydrogen Ion + Glycerone phosphate + NADPH => NADP + Glycerol 3-phosphate
2. (2E)-Hexadecenoyl-CoA + Glycerol 3-phosphate => Coenzyme A + 1-palmitoylglycerol 3-phosphate; catalysed by Glycerol-3-phosphate O-acyltransferase (GPT2, SCT1)
3. Palmityl-CoA + 1-palmitoylglycerol 3-phosphate => Coenzyme A + PA(14:1(11Z)/15:1(11Z)); catalysed by oleoyl-CoA: lysophosphatidate acyltransferase (LOA1, ALE1, TGL4, SLC1, TGL5)
4. Transport: PA(14:1(11Z)/15:1(11Z)) [Mitochondrial Outer Membrane] => PA(14:1(11Z)/15:1(11Z)) [Inner Membrane]; transporter: Ups1/Mdm35p heterodimer (UPS1, MDM35)
5. Transport: PA(14:1(11Z)/15:1(11Z)) [Endoplasmic Reticulum] => PA(14:1(11Z)/15:1(11Z)) [Mitochondrial Outer Membrane]; transporter: ERMES COMPLEX (MMM1, MDM12, MDM10, MDM34)
6. PA(14:1(11Z)/15:1(11Z)) + Cytidine triphosphate + Hydrogen Ion => CDP-DG(14:1(11Z)/15:1(11Z)) + Pyrophosphate; catalysed by Phosphatidate cytidylyltransferase (CDS1, TAM41); EC 2.7.7.41
7. CDP-DG(14:1(11Z)/15:1(11Z)) + Glycerol 3-phosphate => Cytidine monophosphate + PGP(16:0/16:0) + Hydrogen Ion; catalysed by CDP-diacylglycerol--glycerol-3-phosphate 3-phosphatidyltransferase (PGS1); EC 2.7.8.5
8. Water + PGP(16:0/16:0) => PG(16:0/16:0) + Phosphate; catalysed by Phosphatidylglycerophosphatase GEP4, mitochondrial (GEP4); EC 3.1.3.27
9. PG(16:0/16:0) + CDP-DG(15:1(9Z)/26:0) => Cytidine monophosphate + CL(14:1(11Z)/15:1(11Z)/15:1(9Z)/26:0) + Hydrogen Ion; catalysed by Cardiolipin synthase (CMP-forming) (CRD1); EC 2.7.8.41
10. CL(14:1(11Z)/15:1(11Z)/15:1(9Z)/26:0) => CL(14:1(11Z)/15:1(11Z)/15:1(9Z)/26:0) (the change is not specified)
11. CL(14:1(11Z)/15:1(11Z)/15:1(9Z)/26:0) => 1-MLCL(0:0/16:0/16:0/16:0); catalysed by lipase Cldp1 (CENPK1137D_3078)
12. 1-MLCL(0:0/16:0/16:0/16:0) => 2-MLCL(16:0/16:0/16:0/0:0)
13. 2-MLCL(16:0/16:0/16:0/0:0) => 2-MLCL(16:0/16:0/16:0/0:0) (the change is not specified)
14. 2-MLCL(16:0/16:0/16:0/0:0) => CL(14:1(11Z)/15:1(11Z)/15:1(9Z)/26:0); catalysed by transacylase Taz1p (CENPK1137D_1833)

## Proteins
Glycerol-3-phosphate O-acyltransferase 2 (GPT2, P36148); Glycerol-3-phosphate O-acyltransferase 1 (SCT1, P32784); acyl-CoA:lyso-phospholipid acyltransferase (ALE1, Q08548); Probable 1-acyl-sn-glycerol-3-phosphate acyltransferase (SLC1, P33333); Lipase 4 (TGL4, P36165); Lysophosphatidic acid:oleoyl-CoA acyltransferase 1 (LOA1, Q06508); Lipase 5 (TGL5, Q12043); CDP-diacylglycerol--glycerol-3-phosphate 3-phosphatidyltransferase (PGS1, P25578); Phosphatidate cytidylyltransferase, mitochondrial (TAM41, P53230); Phosphatidylglycerophosphatase GEP4, mitochondrial (GEP4, P38812); Protein UPS1, mitochondrial (UPS1, Q05776); Mitochondrial distribution and morphology protein 34 (MDM34, P53083); Phosphatidate cytidylyltransferase (CDS1, P38221); Mitochondrial distribution and morphology protein 35 (MDM35, O60200); Maintenance of mitochondrial morphology protein 1 (MMM1, P41800); Mitochondrial distribution and morphology protein 10 (MDM10, P18409); Mitochondrial distribution and morphology protein 12 (MDM12, Q92328); Cardiolipin synthase (CMP-forming) (CRD1, Q07560); lipase Cldp1 (CENPK1137D_3078, N1P9W4); transacylase Taz1p (CENPK1137D_1833, N1NWI7)

## Metabolites
(2E)-Hexadecenoyl-CoA; 1-MLCL(0:0/16:0/16:0/16:0); 1-palmitoylglycerol 3-phosphate; 2-MLCL(16:0/16:0/16:0/0:0); CDP-DG(14:1(11Z)/15:1(11Z)); CDP-DG(15:1(9Z)/26:0); CL(14:1(11Z)/15:1(11Z)/15:1(9Z)/26:0); Coenzyme A; Cytidine monophosphate; Cytidine triphosphate; Glycerol 3-phosphate; Glycerone phosphate; Hydrogen Ion; NADP; NADPH; PA(14:1(11Z)/15:1(11Z)); PG(16:0/16:0); PGP(16:0/16:0); Palmityl-CoA; Phosphate; Pyrophosphate; Water

## References
PMID 8196651, PMID 7961476, PMID 15210723, PMID 7476212, PMID 8789261, PMID 9169874, PMID 11544256, PMID 8196765, PMID 24374639, PMID 7608137, PMID 1332308, PMID 8972579, PMID 8203164

Pathway: Cardiolipin Biosynthesis CL(14:1(11Z)/15:1(11Z)/15:1(9Z)/26:0) (SMP0008971, PW009829)